# Cardiolipin Biosynthesis CL(14:0/16:1(9Z)/18:0/16:1(9Z)) (SMP0200151)

Organism: Homo sapiens
Category: Metabolite Pathway / Metabolic

## Description
Cardiolipin (CL) is an important component of the inner mitochondrial membrane where it constitutes about 20% of the total lipid composition. It is essential for the optimal function of numerous enzymes that are involved in mitochondrial energy metabolism (Wikipedia). Cardiolipin biosynthesis occurs mainly in the mitochondria, but there also exists an alternative synthesis route for CDP-diacylglycerol that takes place in the endoplasmic reticulum. This second route may supplement this pathway. All membrane-localized enzymes are coloured dark green in the image. First, dihydroxyacetone phosphate (or glycerone phosphate) from glycolysis is used by the cytosolic enzyme glycerol-3-phosphate dehydrogenase [NAD(+)] to synthesize sn-glycerol 3-phosphate. Second, the mitochondrial outer membrane enzyme glycerol-3-phosphate acyltransferase esterifies an acyl-group to the sn-1 position of sn-glycerol 3-phosphate to form 1-acyl-sn-glycerol 3-phosphate (lysophosphatidic acid or LPA). Third, the enzyme 1-acyl-sn-glycerol-3-phosphate acyltransferase converts LPA into phosphatidic acid (PA or 1,2-diacyl-sn-glycerol 3-phosphate) by esterifying an acyl-group to the sn-2 position of the glycerol backbone. PA is then transferred to the inner mitochondrial membrane to continue cardiolipin synthesis. Fourth, magnesium-dependent phosphatidate cytidylyltransferase catalyzes the conversion of PA into CDP-diacylglycerol. Fifth, CDP-diacylglycerol--glycerol-3-phosphate 3-phosphatidyltransferase synthesizes phosphatidylglycerophosphate (PGP). Sixth, phosphatidylglycerophosphatase and protein-tyrosine phosphatase dephosphorylates PGP to form phosphatidylglycerol (PG). Last, cardiolipin synthase catalyzes the synthesis of cardiolipin by transferring a phosphatidyl group from a second CDP-diacylglycerol to PG. It requires a divalent metal cation cofactor.

## Proteins
Glycerol-3-phosphate dehydrogenase [NAD(+)], cytoplasmic (GPD1, P21695); 1-Acyl-sn-glycerol-3-phosphate acyltransferase epsilon (AGPAT5, Q9NUQ2); Phosphatidate cytidylyltransferase 2 (CDS2, O95674); CDP-diacylglycerol--glycerol-3-phosphate 3-phosphatidyltransferase, mitochondrial (PGS1, Q32NB8); Phosphatidylglycerophosphatase and protein-tyrosine phosphatase 1 (PTPMT1, Q8WUK0); Cardiolipin synthase (CRLS1, Q9UJA2); Glycerol-3-phosphate acyltransferase

## Genes in the diagram
GPAM

## Metabolites
CDP-DG(14:0/16:1(9Z)); CDP-DG(18:0/16:1(9Z)); Coenzyme A; Cytidine monophosphate; Cytidine triphosphate; Dihydroxyacetone phosphate; Glycerol 3-phosphate; Hydrogen Ion; LysoPA(14:0/0:0); NAD; NADH; PA(14:0/16:1(9Z)); Palmitoleyl-CoA; PG(16:0/16:0); PGP(14:0/16:1(9Z)); Phosphate; Pyrophosphate; Tetradecanoyl-CoA ; Water

## Reactions among these elements
1. Dihydroxyacetone phosphate + NADH => Glycerol 3-phosphate + NAD; catalysed by Glycerol-3-phosphate dehydrogenase [NAD(+)], cytoplasmic (GPD1)
2. CDP-DG(14:0/16:1(9Z)) + Glycerol 3-phosphate => PGP(14:0/16:1(9Z)) + Cytidine monophosphate; catalysed by CDP-diacylglycerol--glycerol-3-phosphate 3-phosphatidyltransferase, mitochondrial
3. Tetradecanoyl-CoA  + Glycerol 3-phosphate => Coenzyme A + LysoPA(14:0/0:0); catalysed by Glycerol-3-phosphate acyltransferase (GPAM), glycerol-3-phosphate acyltransferase
4. LysoPA(14:0/0:0) + Palmitoleyl-CoA => Coenzyme A + PA(14:0/16:1(9Z)); catalysed by 1-Acyl-sn-glycerol-3-phosphate acyltransferase epsilon

## References
PMID 16678169, PMID 21173190, PMID 22409430, PMID 18238778, PMID 24549054, PMID 7772607, PMID 14702039, PMID 17974005